# Folate biosynthesis - Deinococcus sp. D7000
KEGG pathway deid00790
Organism: Deinococcus sp. D7000 (Prokaryotes > Bacteria > Deinococcota > Deinococcus)
The steps and any description are KEGG's general ones. This genome's genes are matched to them by orthology.
Only part of this genome's gene assignments is listed here.
Class: Metabolism > Metabolism of cofactors and vitamins

Molybdenum cofactor biosynthesis, GTP => molybdenum cofactor (module M00880, complete in this genome)
Step 1: GTP => (8S)-3',8-Cyclo-7,8-dihydroguanosine 5'-triphosphate. GTP + S-Adenosyl-L-methionine + Reduced acceptor <=> (8S)-3',8-Cyclo-7,8-dihydroguanosine 5'-triphosphate + 5'-Deoxyadenosine + L-Methionine + Acceptor (R09394, EC 4.1.99.22). Catalysed by GTP 3',8-cyclase: moaA (HLB42_00710).
Step 2: (8S)-3',8-Cyclo-7,8-dihydroguanosine 5'-triphosphate => Precursor Z. (8S)-3',8-Cyclo-7,8-dihydroguanosine 5'-triphosphate + H2O <=> Precursor Z + Diphosphate (R11372, EC 4.6.1.17). Catalysed by cyclic pyranopterin monophosphate synthase: moaC (HLB42_13250).
Step 3: Precursor Z => Molybdopterin. Precursor Z + 2 Thiocarboxy-[sulfur-carrier protein] <=> Molybdopterin + 2 Sulfur-carrier protein (R09395, EC 2.8.1.12). Catalysed by MoaE-MoaD fusion protein: moaD (HLB42_01845).
Step 4: Molybdopterin => Adenylated molybdopterin. ATP + Molybdopterin <=> Diphosphate + Adenylated molybdopterin (R09726, EC 2.7.7.75). Catalysed by molybdopterin adenylyltransferase: HLB42_09180.
Step 5: Adenylated molybdopterin => Molybdoenzyme molybdenum cofactor. Adenylated molybdopterin + Molybdate <=> Molybdoenzyme molybdenum cofactor + AMP + H2O (R09735, EC 2.10.1.1). Catalysed by molybdopterin molybdotransferase: HLB42_11020.

Tetrahydrofolate biosynthesis, GTP => THF (module M00126, partly present)
Step 1: GTP => Formamidopyrimidine nucleoside triphosphate. GTP + H2O <=> Formamidopyrimidine nucleoside triphosphate (R00428, EC 3.5.4.16). Catalysed by GTP cyclohydrolase IA: folE (HLB42_11660).
Step 2: Formamidopyrimidine nucleoside triphosphate => 2,5-Diaminopyrimidine nucleoside triphosphate. Formamidopyrimidine nucleoside triphosphate + H2O <=> 2,5-Diaminopyrimidine nucleoside triphosphate + Formate (R05046, EC 3.5.4.16). Catalysed by GTP cyclohydrolase IA: folE.
Step 3: 2,5-Diaminopyrimidine nucleoside triphosphate <=> 2,5-Diamino-6-(5'-triphosphoryl-3',4'-trihydroxy-2'-oxopentyl)-amino-4-oxopyrimidine (R05048, EC 3.5.4.16). Catalysed by GTP cyclohydrolase IA: folE.
Step 4: 2,5-Diamino-6-(5'-triphosphoryl-3',4'-trihydroxy-2'-oxopentyl)-amino-4-oxopyrimidine => 7,8-Dihydroneopterin 3'-triphosphate. 7,8-Dihydroneopterin 3'-triphosphate + H2O <=> 2,5-Diamino-6-(5'-triphosphoryl-3',4'-trihydroxy-2'-oxopentyl)-amino-4-oxopyrimidine (R04639, EC 3.5.4.16). Catalysed by GTP cyclohydrolase IA: folE.
Step 5: 7,8-Dihydroneopterin 3'-triphosphate => Dihydroneopterin phosphate. Reaction R04638.
Step 6: Dihydroneopterin phosphate => 7,8-Dihydroneopterin. Reaction R04621.
Step 7: 7,8-Dihydroneopterin => 6-(Hydroxymethyl)-7,8-dihydropterin. 7,8-Dihydroneopterin <=> Glycolaldehyde + 6-(Hydroxymethyl)-7,8-dihydropterin (R03504, EC 4.1.2.25). Catalysed by 7,8-dihydroneopterin aldolase/epimerase/oxygenase: folB (HLB42_15335).
Step 8: 6-(Hydroxymethyl)-7,8-dihydropterin => 6-Hydroxymethyl-7,8-dihydropterin diphosphate. ATP + 6-(Hydroxymethyl)-7,8-dihydropterin <=> AMP + 6-Hydroxymethyl-7,8-dihydropterin diphosphate (R03503, EC 2.7.6.3). Catalysed by 2-amino-4-hydroxy-6-hydroxymethyldihydropteridine diphosphokinase: folK (HLB42_15330).
Step 9: From the product of step 7: 6-(Hydroxymethyl)-7,8-dihydropterin => Dihydropteroate. 6-(Hydroxymethyl)-7,8-dihydropterin + 4-Aminobenzoate <=> Dihydropteroate + H2O (R03066, EC 2.5.1.15). Catalysed by dihydropteroate synthase: folP (HLB42_15340).
Step 10: From the product of step 8: 6-Hydroxymethyl-7,8-dihydropterin diphosphate => Dihydropteroate. 6-Hydroxymethyl-7,8-dihydropterin diphosphate + 4-Aminobenzoate <=> Diphosphate + Dihydropteroate (R03067, EC 2.5.1.15). Catalysed by dihydropteroate synthase: folP.
Step 11: Dihydropteroate => Dihydrofolate. ATP + Dihydropteroate + L-Glutamate <=> ADP + Orthophosphate + Dihydrofolate (R02237, EC 6.3.2.12, 6.3.2.17). Catalysed by dihydrofolate synthase / folylpolyglutamate synthase: HLB42_00420, HLB42_12405.
Step 12: Dihydrofolate <=> Tetrahydrofolate. Tetrahydrofolate + NAD+ <=> Dihydrofolate + NADH + H+ (R00936, EC 1.5.1.3). Catalysed by dihydrofolate reductase: HLB42_15635. Alternatively: Tetrahydrofolate + NADP+ <=> Dihydrofolate + NADPH + H+ (R00939, EC 1.5.1.3). Catalysed by dihydrofolate reductase: HLB42_15635.

Further reactions
- 7,8-Dihydroneopterin => 7,8-Dihydroxanthopterin. 7,8-Dihydroneopterin + Oxygen <=> 7,8-Dihydroxanthopterin + Formate + Glycolaldehyde (R11037, EC 1.13.11.81). Catalysed by 7,8-dihydroneopterin aldolase/epimerase/oxygenase: folB.
- 7,8-Dihydroneopterin <=> 7,8-Dihydromonapterin (R11073, EC 5.1.99.8). Catalysed by 7,8-dihydroneopterin aldolase/epimerase/oxygenase: folB.
- Dihydrofolate <=> Folate. Dihydrofolate + NAD+ <=> Folate + NADH + H+ (R02235, EC 1.5.1.3). Catalysed by dihydrofolate reductase: HLB42_15635.
- Folate => Tetrahydrofolate. Tetrahydrofolate + 2 NAD+ <=> Folate + 2 NADH + 2 H+ (R00937, EC 1.5.1.3). Catalysed by dihydrofolate reductase: HLB42_15635.
- Tetrahydrofolate <=> THF-L-glutamate. ATP + Tetrahydrofolate + L-Glutamate <=> ADP + Orthophosphate + THF-L-glutamate (R00942, EC 6.3.2.17). Catalysed by dihydrofolate synthase / folylpolyglutamate synthase: HLB42_00420, HLB42_12405.
- Folate => Tetrahydrofolate. Tetrahydrofolate + 2 NADP+ <=> Folate + 2 NADPH + 2 H+ (R00940, EC 1.5.1.3). Catalysed by dihydrofolate reductase: HLB42_15635.
- Dihydrofolate <=> Folate. Dihydrofolate + NADP+ <=> Folate + NADPH + H+ (R02236, EC 1.5.1.3). Catalysed by dihydrofolate reductase: HLB42_15635.
- 4a-Hydroxytetrahydrobiopterin => Dihydrobiopterin. 4a-Hydroxytetrahydrobiopterin <=> Dihydrobiopterin + H2O (R04734, EC 4.2.1.96). Catalysed by 4a-hydroxytetrahydrobiopterin dehydratase: HLB42_12705.
- 7,8-Dihydrobiopterin => Tetrahydrobiopterin. Tetrahydrobiopterin + NADP+ <=> 7,8-Dihydrobiopterin + NADPH + H+ (R11765, EC 1.5.1.3). Catalysed by dihydrofolate reductase: HLB42_15635.
- Molybdoenzyme molybdenum cofactor => Guanylyl molybdenum cofactor. Molybdoenzyme molybdenum cofactor + GTP <=> Guanylyl molybdenum cofactor + Diphosphate (R11581, EC 2.7.7.77). Catalysed by molybdenum cofactor guanylyltransferase: HLB42_04260.
- Molybdoenzyme molybdenum cofactor => Cytidylyl molybdenum cofactor. Molybdoenzyme molybdenum cofactor + CTP <=> Cytidylyl molybdenum cofactor + Diphosphate (R11582, EC 2.7.7.76). Catalysed by molybdenum cofactor cytidylyltransferase: HLB42_04625.
- THF-polyglutamate <=> THF-polyglutamate. ATP + THF-polyglutamate(n) + L-Glutamate <=> ADP + Orthophosphate + THF-polyglutamate(n+1) (R04241, EC 6.3.2.17). Catalysed by dihydrofolate synthase / folylpolyglutamate synthase: HLB42_00420, HLB42_12405.

Modules complete in this genome
- Molybdenum cofactor biosynthesis, GTP => molybdenum cofactor (M00880)
